One subsystem of AGORA2 Streptococcus agalactiae GB00020, a genome-scale metabolic model of Streptococcus agalactiae GB00020, version 2.01: 10 reactions and 17 genes.

reaction | equation | compartment | EC | gene rule | PMID
2-Hydroxybutyrate:NAD+ Oxidoreductase | 2-Hydroxybutyrate + NAD+ ⇌ 2-Oxobutanoate + H+ + NADH | cytosol | 1.1.1.27 | SAG0305_RS113355 or SAG0305_RS113895 or WP_000197060.1 or QOR44_RS04470 | -
2-Oxobutanoate formate lyase | 2-Oxobutanoate + CoA → Formate + Propanoyl-CoA | cytosol | 2.3.1.54 | SAG0305_RS116580 | -
Propanoyl-CoA:acetyl-CoA C-acyltransferase | choloyl-CoA(4-) + Propanoyl-CoA ⇌ 3alpha,7alpha,12alpha-trihydroxy-24-oxo-5beta-cholestan-26-oyl-CoA(4-) + CoA | cytosol | - | WP_000136506.1 | -
Phosphate acetyltransferase | phosphate + Propanoyl-CoA → CoA + Propanoyl phosphate | cytosol | 2.3.1.8 | SAG0305_RS111380 or WP_032455382.1 | -
Propionate kinase | ADP + Propanoyl phosphate ⇌ ATP + Propionate | cytosol | 2.7.2.1 | WP_000047534.1 or SAG0305_RS119695 | -
S 2 Methyl 3 oxopropanoyl CoA pyruvate carboxyltransferase | (S)-methylmalonyl-CoA(5-) + Pyruvate ⇌ Oxaloacetate + Propanoyl-CoA | cytosol | - | QOR44_RS05235 or SAG0305_RS111600 | -
Malonyl CoA pyruvate carboxytransferase | Malonyl-CoA + Pyruvate ⇌ Acetyl-CoA + Oxaloacetate | cytosol | - | SAG0305_RS111600 or QOR44_RS05235 | -
Acetoacetyl Coenzyme A:Acetate Coa-Transferase | Acetoacetate + ATP + CoA → Acetoacetyl-CoA + AMP + Diphosphate | cytosol | 6.2.1.16 | unknown gene and (WP_000894040.1 or SAG0305_RS112415) | -
ATP:branched-chain-fatty-acid 1-phosphotransferase | ATP + H+ + Isobutyrate, 2-Methylpropanoate ⇌ 2-Methylpropanoyl phosphate + ADP | cytosol | - | QOR44_RS01920 | -
3-Oxopropanoate:NADP+ oxidoreductase (decarboxylating, CoA-acetylating) | CoA + 3-oxopropanoate + NADP+ ⇌ H+ + Malonyl-CoA + NADPH | cytosol | - | WP_000542448.1 or SAG0305_RS111565 | -

Genes: SAG0305_RS113355, SAG0305_RS113895, WP_000197060.1, QOR44_RS04470, WP_000894040.1, SAG0305_RS112415, QOR44_RS01920, SAG0305_RS111600, QOR44_RS05235, WP_000542448.1, SAG0305_RS111565, SAG0305_RS116580, WP_000047534.1, SAG0305_RS119695, WP_000136506.1, SAG0305_RS111380, WP_032455382.1

Subsystem: Propanoate metabolism